Cardiolipin Biosynthesis CL(a-13:0/18:2(9Z,11Z)/i-13:0/i-24:0) (SMP0043464, PW044368)

Organism: Homo sapiens
Category: Disease

Summary
Cardiolipin (CL) is an important component of the inner mitochondrial membrane where it constitutes about 20% of the total lipid composition. It is essential for the optimal function of numerous enzymes that are involved in mitochondrial energy metabolism. (Wikipedia) Cardiolipin biosynthesis occurs mainly in the mitochondria, but there also exists an alternative synthesis route for CDP-diacylglycerol that takes place in the endoplasmic reticulum. This second route may supplement this pathway. All membrane-localized enzymes are coloured dark green in the image. First, dihydroxyacetone phosphate (or glycerone phosphate) from glycolysis is used by the cytosolic enzyme glycerol-3-phosphate dehydrogenase [NAD(+)] to synthesize sn-glycerol 3-phosphate. Second, the mitochondrial outer membrane enzyme glycerol-3-phosphate acyltransferase esterifies an acyl-group to the sn-1 position of sn-glycerol 3-phosphate to form 1-acyl-sn-glycerol 3-phosphate (lysophosphatidic acid or LPA). Third, the enzyme 1-acyl-sn-glycerol-3-phosphate acyltransferase converts LPA into phosphatidic acid (PA or 1,2-diacyl-sn-glycerol 3-phosphate) by esterifying an acyl-group to the sn-2 position of the glycerol backbone. PA is then transferred to the inner mitochondrial membrane to continue cardiolipin synthesis. Fourth, magnesium-dependent phosphatidate cytidylyltransferase catalyzes the conversion of PA into CDP-diacylglycerol. Fifth, CDP-diacylglycerol--glycerol-3-phosphate 3-phosphatidyltransferase synthesizes phosphatidylglycerophosphate (PGP). Sixth, phosphatidylglycerophosphatase and protein-tyrosine phosphatase dephosphorylates PGP to form phosphatidylglycerol (PG). Last, cardiolipin synthase catalyzes the synthesis of cardiolipin by transferring a phosphatidyl group from a second CDP-diacylglycerol to PG. It requires a divalent metal cation cofactor. Newly synthesized cardiolipins undergo remodeling, a process carried out by the enzyme tafazzin. A mutated tafazzin gene disrupts this post-synthetic remodeling and causes Barth syndrome (BTHS), an X-linked human disease (PMID: 16973164). BTHS patients seem to lack acyl specificity and consequently, many potential cardiolipin species can exist (PMID: 16226238).

Steps
1. NADH + Dihydroxyacetone phosphate + Hydrogen Ion => NAD + Glycerol 3-phosphate; catalyst: Glycerol-3-phosphate dehydrogenase [NAD(+)], cytoplasmic (GPD1)
2. Anteisotridecanoyl-CoA + Glycerol 3-phosphate => Coenzyme A + LPA(a-13:0/0:0); catalyst: Glycerol-3-phosphate acyltransferase 1, mitochondrial (GPAM)
3. LPA(a-13:0/0:0) + (9Z,11Z)-Octadecadienoyl-CoA => Coenzyme A + PA(a-13:0/18:2(9Z,11Z)); catalyst: 1-acyl-sn-glycerol-3-phosphate acyltransferase epsilon (AGPAT5)
4. Cytidine triphosphate + PA(a-13:0/18:2(9Z,11Z)) => CDP-DG(a-13:0/18:2(9Z,11Z)) + Pyrophosphate; catalyst: Phosphatidate cytidylyltransferase 2 (CDS2); EC 2.7.7.41
5. CDP-DG(a-13:0/18:2(9Z,11Z)) + Glycerol 3-phosphate => Cytidine monophosphate + PGP(a-13:0/18:2(9Z,11Z)); catalyst: CDP-diacylglycerol--glycerol-3-phosphate 3-phosphatidyltransferase, mitochondrial (PGS1); EC 2.7.8.5
6. Water + PGP(a-13:0/18:2(9Z,11Z)) => PG(a-13:0/18:2(9Z,11Z)) + Phosphate; catalyst: Phosphatidylglycerophosphatase and protein-tyrosine phosphatase 1 (PTPMT1)
7. PG(a-13:0/18:2(9Z,11Z)) + CDP-DG(i-13:0/i-24:0) => Cytidine monophosphate + CL(a-13:0/18:2(9Z,11Z)/i-13:0/i-24:0); catalyst: Cardiolipin synthase (CRLS1)

Linked pathways
Glycolysis via Dihydroxyacetone phosphate

Proteins
Phosphatidate cytidylyltransferase 2 (CDS2, O95674); Cardiolipin synthase (CRLS1, Q9UJA2); CDP-diacylglycerol--glycerol-3-phosphate 3-phosphatidyltransferase, mitochondrial (PGS1, Q32NB8); Glycerol-3-phosphate acyltransferase 1, mitochondrial (GPAM, Q9HCL2); Glycerol-3-phosphate dehydrogenase [NAD(+)], cytoplasmic (GPD1, P21695); Phosphatidylglycerophosphatase and protein-tyrosine phosphatase 1 (PTPMT1, Q8WUK0); 1-acyl-sn-glycerol-3-phosphate acyltransferase epsilon (AGPAT5, Q9NUQ2)

Metabolites
(9Z,11Z)-Octadecadienoyl-CoA; Anteisotridecanoyl-CoA; CDP-DG(a-13:0/18:2(9Z,11Z)); CDP-DG(i-13:0/i-24:0); CL(a-13:0/18:2(9Z,11Z)/i-13:0/i-24:0); Coenzyme A; Cytidine monophosphate; Cytidine triphosphate; Dihydroxyacetone phosphate; Glycerol 3-phosphate; Hydrogen Ion; LPA(a-13:0/0:0); NAD; NADH; PA(a-13:0/18:2(9Z,11Z)); PG(a-13:0/18:2(9Z,11Z)); PGP(a-13:0/18:2(9Z,11Z)); Phosphate; Pyrophosphate; Water

References
PMID 16678169, PMID 21173190, PMID 22409430, PMID 18238778, PMID 16460752, PMID 24549054, PMID 7772607, PMID 14702039, PMID 17974005